A KEGG organism pathway
Organism: Fluviicola taffensis (Prokaryotes > Bacteria > Bacteroidota > Fluviicola)
Genes are placed on KEGG's reference pathway by orthology. The organism may not use every step.

Reaction sequence 1 (genes listed for only part of it)
1. Sulfate => Adenylyl sulfate. ATP + Sulfate <=> Diphosphate + Adenylyl sulfate (R00529, EC 2.7.7.4). Catalysed by sulfate adenylyltransferase subunit 1: Fluta_3921; sulfate adenylyltransferase subunit 2: Fluta_3922.
2. Adenylyl sulfate => 3'-Phosphoadenylyl sulfate. Reaction R00509. No gene is listed for this step.
3. 3'-Phosphoadenylyl sulfate => Sulfite. Thioredoxin + 3'-Phosphoadenylyl sulfate <=> Thioredoxin disulfide + Sulfite + Adenosine 3',5'-bisphosphate (R02021, EC 1.8.4.8). Catalysed by phosphoadenosine phosphosulfate reductase: Fluta_3923.
4. Sulfite => Hydrogen sulfide. Hydrogen sulfide + 6 Oxidized ferredoxin + 3 H2O <=> Sulfite + 6 Reduced ferredoxin + 6 H+ (R00859, EC 1.8.7.1). Catalysed by sulfite reductase (ferredoxin): Fluta_3926.

Further reactions
- Thiosulfate => Sulfate. Thiosulfate + 5 H2O + 8 Ferricytochrome c <=> 2 Sulfate + 8 Ferrocytochrome c + 10 H+ (R10151). Catalysed by S-sulfosulfanyl-L-cysteine sulfohydrolase: Fluta_3022.

Name of this pathway: Sulfur cycle - Fluviicola taffensis
KEGG pathway fte01320
Class: Pathway map
